Metabolic pathways - Limnobaculum parvum (part 7 of 7)
KEGG pathway lpv01100
Organism: Limnobaculum parvum (Prokaryotes > Bacteria > Enterobacteria > Limnobaculum)
The steps and any description are KEGG's general ones. This genome's genes are matched to them by orthology.

Further reactions:
  N-Acetyl-D-glucosamine 6-phosphate <=> N-Acetylmuramic acid 6-phosphate. (R)-Lactate + N-Acetyl-D-glucosamine 6-phosphate <=> N-Acetylmuramic acid 6-phosphate + H2O (R08555, EC 4.2.1.126). Catalysed by N-acetylmuramic acid 6-phosphate etherase: murQ (HYN51_14735).
  Ethylene glycol <=> Glycolaldehyde. Ethylene glycol + NAD+ <=> Glycolaldehyde + NADH + H+ (R01781, EC 1.1.1.77). Catalysed by lactaldehyde reductase: HYN51_02740.
  Globotriaosylceramide <=> Globoside. H2O + Globoside <=> N-Acetyl-D-galactosamine + Globotriaosylceramide (R05963, EC 3.2.1.52). Catalysed by hexosaminidase: HYN51_05485.
  GM3 <=> GM2. GM2 + H2O <=> GM3 + N-Acetyl-D-galactosamine (R06004, EC 3.2.1.52). Catalysed by hexosaminidase: HYN51_05485.
  5-Dehydro-4-deoxy-D-glucuronate <=> (4S)-4,6-Dihydroxy-2,5-dioxohexanoate (R04383, EC 5.3.1.17). Catalysed by 4-deoxy-L-threo-5-hexosulose-uronate ketol-isomerase: HYN51_06710.
  Phosphatidylethanolamine <=> Phosphatidate. Phosphatidylethanolamine + H2O <=> Ethanolamine + Phosphatidate (R02051, EC 3.1.4.4). Catalysed by phospholipase D1/2: HYN51_00990.
  CDP-diacylglycerol <=> Phosphatidylglycerophosphate. CDP-diacylglycerol + sn-Glycerol 3-phosphate <=> CMP + Phosphatidylglycerophosphate (R01801, EC 2.7.8.5). Catalysed by CDP-diacylglycerol---glycerol-3-phosphate 3-phosphatidyltransferase: HYN51_00410.
  Phosphatidylglycerophosphate <=> Phosphatidylglycerol. Phosphatidylglycerophosphate + H2O <=> Phosphatidylglycerol + Orthophosphate (R02029, EC 3.1.3.27). Catalysed by phosphatidylglycerophosphatase A: HYN51_06255; phosphatidylglycerophosphatase B: HYN51_00695.
  Cardiolipin <=> Phosphatidylglycerol. 2 Phosphatidylglycerol <=> Cardiolipin + Glycerol (R07390, EC 2.7.8.-). Catalysed by cardiolipin synthase A/B: cls (HYN51_00230).
  D-Glucose 6-phosphate <=> D-Fructose 6-phosphate (R00771, EC 5.3.1.9). Catalysed by glucose-6-phosphate isomerase: HYN51_07865.
  Lactosylceramide sulfate <=> Gangliotriaosylceramide-II3 sulfate. Gangliotriaosylceramide-II3 sulfate + H2O <=> Lactosylceramide sulfate + N-Acetyl-D-galactosamine (R12963, EC 3.2.1.52). Catalysed by hexosaminidase: HYN51_05485.
  Glutathione <=> Cys-Gly. Glutathione + H2O <=> Cys-Gly + L-Glutamate (R00494, EC 3.4.19.13). Catalysed by gamma-glutamyltranspeptidase / glutathione hydrolase: HYN51_10240.
  Cys-Gly <=> Glycine + L-Cysteine. Cys-Gly + H2O <=> L-Cysteine + Glycine (R00899, EC 3.4.11.1, 3.4.11.2, 3.4.11.23, 3.4.13.-). Catalysed by leucyl aminopeptidase: HYN51_06295; aminopeptidase N: HYN51_00070; dipeptidase D: HYN51_14905; PepB aminopeptidase: HYN51_13925.
  Glutathione <=> (5-L-Glutamyl)-L-amino acid. Glutathione + L-Amino acid <=> Cys-Gly + (5-L-Glutamyl)-L-amino acid (R01262, EC 2.3.2.2). Catalysed by gamma-glutamyltranspeptidase / glutathione hydrolase: HYN51_10240.
  Glutathione <=> R-S-Glutathione. RX + Glutathione <=> Halide + R-S-Glutathione (R03522, EC 2.5.1.18). Catalysed by glutathione S-transferase: HYN51_01765, HYN51_11960.
  R-S-Glutathione <=> R-S-Cysteinylglycine. R-S-Glutathione + H2O <=> R-S-Cysteinylglycine + L-Glutamate (R03916, EC 2.3.2.2). Catalysed by gamma-glutamyltranspeptidase / glutathione hydrolase: HYN51_10240.
  R-S-Cysteinylglycine <=> S-Substituted L-cysteine. R-S-Cysteinylglycine + H2O <=> S-Substituted L-cysteine + Glycine (R04951, EC 3.4.11.1, 3.4.11.2, 3.4.11.23, 3.4.13.-). Catalysed by leucyl aminopeptidase: HYN51_06295; aminopeptidase N: HYN51_00070; dipeptidase D: HYN51_14905; PepB aminopeptidase: HYN51_13925.
  Glutathione disulfide <=> Glutathione. 2 Glutathione + NADP+ <=> Glutathione disulfide + NADPH + H+ (R00115, EC 1.8.1.7). Catalysed by glutathione reductase (NADPH): HYN51_08825.
  Glutathione disulfide <=> Glutathione. Hydrogen peroxide + 2 Glutathione <=> Glutathione disulfide + 2 H2O (R00274, EC 1.11.1.9). Catalysed by glutathione peroxidase: HYN51_14910.
  Glutathione disulfide <=> Glutathione. 2 Glutathione + ROOH <=> Glutathione disulfide + H2O + ROH (R12578, EC 1.11.1.27). Catalysed by glutathione-dependent peroxiredoxin: HYN51_11055.
  4-Hydroxy-2-oxoglutarate <=> Glyoxylate. 4-Hydroxy-2-oxoglutarate <=> Pyruvate + Glyoxylate (R00470, EC 4.1.3.42). Catalysed by 2-dehydro-3-deoxyphosphogluconate aldolase / (4S)-4-hydroxy-2-oxoglutarate aldolase: HYN51_02105.
  L-Asparagine <=> L-Aspartate. ATP + L-Aspartate + Ammonia <=> AMP + Diphosphate + L-Asparagine (R00483, EC 6.3.1.1). Catalysed by aspartate--ammonia ligase: HYN51_10070.
  L-Asparagine <=> L-Aspartate. L-Asparagine + H2O <=> L-Aspartate + Ammonia (R00485, EC 3.5.1.1). Catalysed by L-asparaginase: HYN51_16030; L-asparaginase / beta-aspartyl-peptidase: HYN51_14665.
  L-Asparagine <=> L-Aspartate. ATP + L-Aspartate + L-Glutamine + H2O <=> AMP + Diphosphate + L-Asparagine + L-Glutamate (R00578, EC 6.3.5.4). Catalysed by asparagine synthase (glutamine-hydrolysing): asnB (HYN51_03380).
  ITP <=> IDP. ITP + H2O <=> IDP + Orthophosphate (R00719, EC 3.6.1.73). Catalysed by inosine/xanthosine triphosphatase: yjjX (HYN51_05990).
  ITP <=> IMP. ITP + H2O <=> IMP + Diphosphate (R00720, EC 3.6.1.66). Catalysed by XTP/dITP diphosphohydrolase: rdgB; nucleoside triphosphate diphosphatase: HYN51_04920.
  ITP <=> IDP. ATP + IDP <=> ADP + ITP (R00722, EC 2.7.4.6). Catalysed by nucleoside-diphosphate kinase: HYN51_13940.
  Ethanol <=> Acetaldehyde. Ethanol + NADP+ <=> Acetaldehyde + NADPH + H+ (R00746, EC 1.1.1.2). Catalysed by alcohol dehydrogenase (NADP+): HYN51_09235.
  Ethanol <=> Acetaldehyde. Ethanol + NAD+ <=> Acetaldehyde + NADH + H+ (R00754, EC 1.1.1.1). Catalysed by S-(hydroxymethyl)glutathione dehydrogenase / alcohol dehydrogenase: HYN51_01340; acetaldehyde dehydrogenase / alcohol dehydrogenase: HYN51_00215; alcohol dehydrogenase: HYN51_10660.
  D-Ribose <=> D-Ribose 5-phosphate. ATP + D-Ribose <=> ADP + D-Ribose 5-phosphate (R01051, EC 2.7.1.15). Catalysed by ribokinase: HYN51_11775.
  ADP-ribose <=> D-Ribose 5-phosphate. ADP-ribose + H2O <=> AMP + D-Ribose 5-phosphate (R01054, EC 3.6.1.13, 3.6.1.-). Catalysed by ADP-ribose diphosphatase: HYN51_06820; ADP compounds hydrolase: HYN51_08390.
  Butanal <=> Butanoyl-CoA. Butanal + CoA + NAD+ <=> Butanoyl-CoA + NADH + H+ (R01172, EC 1.2.1.10). Catalysed by acetaldehyde dehydrogenase / alcohol dehydrogenase: HYN51_00215.
  Acyl-[acyl-carrier protein] <=> trans-2,3-Dehydroacyl-[acyl-carrier protein]. Acyl-[acyl-carrier protein] + NADP+ <=> trans-2,3-Dehydroacyl-[acyl-carrier protein] + NADPH + H+ (R01404, EC 1.3.1.10). Catalysed by enoyl-[acyl-carrier protein] reductase I: fabI.
  5-Methylcytosine <=> Thymine. 5-Methylcytosine + H2O <=> Thymine + Ammonia (R01411, EC 3.5.4.1). Catalysed by cytosine/creatinine deaminase: HYN51_08300.
  2-Dehydro-3-deoxy-D-xylonate <=> Pyruvate. 2-Dehydro-3-deoxy-D-xylonate <=> Pyruvate + Glycolaldehyde (R01782, EC 4.1.2.28). Catalysed by 2-dehydro-3-deoxy-D-pentonate aldolase: HYN51_02285, HYN51_02940.
  D-Xylose <=> D-Xylulose (R01432, EC 5.3.1.5). Catalysed by xylose isomerase: xylA.
  Cob(I)alamin <=> Cobamide coenzyme. ATP + Cob(I)alamin <=> Triphosphate + Cobamide coenzyme (R01492, EC 2.5.1.17). Catalysed by cob(I)alamin adenosyltransferase: cobO.
  Deoxycytidine <=> dCMP. dCMP + H2O <=> Deoxycytidine + Orthophosphate (R01664, EC 3.1.3.5, 3.1.3.89). Catalysed by 5'-nucleotidase: HYN51_02360; 5'/3'-nucleotidase: HYN51_04830; 5'-deoxynucleotidase: HYN51_15385.
  Butanoic acid <=> Butanoyl-CoA. Butanoyl-CoA + Acetate <=> Butanoic acid + Acetyl-CoA (R01179, EC 2.8.3.8). Catalysed by acetate CoA/acetoacetate CoA-transferase alpha subunit: HYN51_11300; acetate CoA/acetoacetate CoA-transferase beta subunit: HYN51_11295.
  Pyridoxal <=> Pyridoxamine. Pyridoxamine + H2O + Oxygen <=> Pyridoxal + Ammonia + Hydrogen peroxide (R01710, EC 1.4.3.5). Catalysed by pyridoxamine 5'-phosphate oxidase: pdxH.
  Pyridoxal <=> Pyridoxine. Pyridoxine + Oxygen <=> Pyridoxal + Hydrogen peroxide (R01711, EC 1.4.3.5). Catalysed by pyridoxamine 5'-phosphate oxidase: pdxH.
  (R)-S-Lactoylglutathione <=> (R)-Lactate. (R)-S-Lactoylglutathione + H2O <=> Glutathione + (R)-Lactate (R01736, EC 3.1.2.6). Catalysed by hydroxyacylglutathione hydrolase: gloB (HYN51_14850), HYN51_16135.
  2-Keto-D-gluconic acid <=> D-Gluconic acid. D-Gluconic acid + NADP+ <=> 2-Keto-D-gluconic acid + NADPH + H+ (R01739, EC 1.1.1.215). Catalysed by glyoxylate/hydroxypyruvate/2-ketogluconate reductase: HYN51_10560.
  2-Keto-D-gluconic acid <=> D-Gluconic acid. D-Gluconic acid + FAD <=> 2-Keto-D-gluconic acid + FADH2 (R01741, EC 1.1.99.3). Catalysed by gluconate 2-dehydrogenase alpha chain: HYN51_09090; gluconate 2-dehydrogenase gamma chain: HYN51_09095.
  O-Acetyl-L-homoserine <=> L-Homoserine. Acetyl-CoA + L-Homoserine <=> CoA + O-Acetyl-L-homoserine (R01776, EC 2.3.1.31). Catalysed by homoserine O-succinyltransferase/O-acetyltransferase: HYN51_07900.
  O-Acetyl-L-homoserine <=> L-Homocysteine. O-Acetyl-L-homoserine + Thiosulfate + Thioredoxin + H+ <=> L-Homocysteine + Sulfite + Thioredoxin disulfide + Acetate (R02026). Catalysed by cystathionine gamma-synthase: HYN51_10975.
  Mannitol <=> D-Mannitol 1-phosphate. D-Mannitol 1-phosphate + H2O <=> Mannitol + Orthophosphate (R02167, EC 3.1.3.22). Catalysed by mannitol-1-/sugar-/sorbitol-6-phosphatase: HYN51_15355; mannitol-1-/sugar-/sorbitol-6-/2-deoxyglucose-6-phosphatase: HYN51_02390.
  D-Mannitol 1-phosphate <=> D-Fructose 6-phosphate. D-Mannitol 1-phosphate + NAD+ <=> D-Fructose 6-phosphate + NADH + H+ (R00758, EC 1.1.1.17). Catalysed by mannitol-1-phosphate 5-dehydrogenase: HYN51_06640.
  Propane-1,2-diol <=> (S)-Lactaldehyde. Propane-1,2-diol + NAD+ <=> (S)-Lactaldehyde + NADH + H+ (R02257, EC 1.1.1.77). Catalysed by lactaldehyde reductase: HYN51_02740.
  (S)-Lactaldehyde <=> Methylglyoxal. (S)-Lactaldehyde + NAD+ <=> Methylglyoxal + NADH + H+ (R10715, EC 1.1.1.6). Catalysed by glycerol dehydrogenase: HYN51_06475.
  Nicotinamide-beta-riboside <=> Nicotinamide. Nicotinamide-beta-riboside + Orthophosphate <=> Nicotinamide + alpha-D-Ribose 1-phosphate (R02294, EC 2.4.2.1). Catalysed by purine-nucleoside phosphorylase: HYN51_03080; purine-nucleoside phosphorylase: deoD.
  Nicotinamide-beta-riboside <=> Nicotinamide D-ribonucleotide. Nicotinamide D-ribonucleotide + H2O <=> Nicotinamide-beta-riboside + Orthophosphate (R02323, EC 3.1.3.5). Catalysed by 5'-nucleotidase: HYN51_02360; 5'/3'-nucleotidase: HYN51_04830.
  Nicotinamide D-ribonucleotide <=> NAD+. NAD+ + H2O <=> AMP + Nicotinamide D-ribonucleotide (R00103, EC 3.6.1.9). Catalysed by nucleoside triphosphate diphosphatase: HYN51_04920.
  Nicotinamide D-ribonucleotide <=> NAD+. ATP + Nicotinamide D-ribonucleotide <=> Diphosphate + NAD+ (R00137, EC 2.7.7.1, 2.7.7.18). Catalysed by nicotinate-nucleotide adenylyltransferase: HYN51_03510; HTH-type transcriptional regulator, transcriptional repressor of NAD biosynthesis genes: HYN51_08315.
  Nicotinamide D-ribonucleotide <=> Nicotinate D-ribonucleotide. Nicotinamide D-ribonucleotide + H2O <=> Nicotinate D-ribonucleotide + Ammonia (R02322, EC 3.5.1.42). Catalysed by nicotinamide-nucleotide amidase: HYN51_04765.
  Nicotinamide-beta-riboside <=> Nicotinamide D-ribonucleotide. ATP + Nicotinamide-beta-riboside <=> ADP + Nicotinamide D-ribonucleotide (R02324, EC 2.7.1.22). Catalysed by HTH-type transcriptional regulator, transcriptional repressor of NAD biosynthesis genes: HYN51_08315.
  L-Rhamnose <=> L-Rhamnulose (R02437, EC 5.3.1.14). Catalysed by L-rhamnose isomerase: HYN51_09135.
  L-Rhamnulose <=> L-Rhamnulose 1-phosphate. ATP + L-Rhamnulose <=> ADP + L-Rhamnulose 1-phosphate (R03014, EC 2.7.1.5). Catalysed by rhamnulokinase: HYN51_09140.
  L-Rhamnulose 1-phosphate <=> Glycerone phosphate. L-Rhamnulose 1-phosphate <=> Glycerone phosphate + (S)-Lactaldehyde (R02263, EC 4.1.2.19). Catalysed by rhamnulose-1-phosphate aldolase: rhaD.
  L-Rhamnonate <=> 2-Dehydro-3-deoxy-L-rhamnonate. L-Rhamnonate <=> 2-Dehydro-3-deoxy-L-rhamnonate + H2O (R03774, EC 4.2.1.90). Catalysed by L-rhamnonate dehydratase: HYN51_02320.
  Deoxycytidine <=> Deoxyuridine. Deoxycytidine + H2O <=> Deoxyuridine + Ammonia (R02485, EC 3.5.4.5). Catalysed by cytidine deaminase: HYN51_09370.
  Deoxyuridine <=> dUMP. dUMP + H2O <=> Deoxyuridine + Orthophosphate (R02102, EC 3.1.3.5, 3.1.3.89). Catalysed by 5'-nucleotidase: HYN51_02360; 5'/3'-nucleotidase: HYN51_04830; 5'-deoxynucleotidase: HYN51_15385.
  Deoxyuridine <=> Uracil. Deoxyuridine + Orthophosphate <=> Uracil + 2-Deoxy-D-ribose 1-phosphate (R02484, EC 2.4.2.2, 2.4.2.1). Catalysed by pyrimidine-nucleoside phosphorylase: deoA; purine-nucleoside phosphorylase: HYN51_03080; purine-nucleoside phosphorylase: deoD.
  (R)-Lactaldehyde <=> Methylglyoxal. (R)-Lactaldehyde + NAD+ <=> Methylglyoxal + NADH + H+ (R02527, EC 1.1.1.79). Catalysed by glyoxylate/hydroxypyruvate reductase: HYN51_02560.
  (R)-S-Lactoylglutathione <=> Methylglyoxal. (R)-S-Lactoylglutathione <=> Glutathione + Methylglyoxal (R02530, EC 4.4.1.5). Catalysed by lactoylglutathione lyase: HYN51_01810, HYN51_05200.
  Mannitol <=> D-Mannitol 1-phosphate. Protein N(pi)-phospho-L-histidine + Mannitol <=> Protein histidine + D-Mannitol 1-phosphate (R02704, EC 2.7.1.197). Catalysed by mannitol PTS system EIICBA or EIICB component: HYN51_06635.
  beta-D-Fructose 6-phosphate <=> alpha-D-Glucose 6-phosphate. alpha-D-Glucose 6-phosphate <=> beta-D-Fructose 6-phosphate (R02740, EC 5.3.1.9). Catalysed by glucose-6-phosphate isomerase: HYN51_07865.
  2-Deoxy-D-ribose 1-phosphate <=> 2-Deoxy-D-ribose 5-phosphate (R02749, EC 5.4.2.7). Catalysed by phosphopentomutase: HYN51_07005, deoB.
  2-Deoxy-D-ribose 5-phosphate <=> D-Glyceraldehyde 3-phosphate. 2-Deoxy-D-ribose 5-phosphate <=> D-Glyceraldehyde 3-phosphate + Acetaldehyde (R01066, EC 4.1.2.4). Catalysed by deoxyribose-phosphate aldolase: HYN51_03065, HYN51_09355.
  2-Deoxy-D-ribose 5-phosphate <=> Deoxyribose. 2-Deoxy-D-ribose 5-phosphate + ADP <=> Deoxyribose + ATP (R02750, EC 2.7.1.15). Catalysed by ribokinase: HYN51_11775.
  3-Oxoacyl-[acyl-carrier protein] <=> (3R)-3-Hydroxyacyl-[acyl-carrier protein]. (3R)-3-Hydroxyacyl-[acyl-carrier protein] + NADP+ <=> 3-Oxoacyl-[acyl-carrier protein] + NADPH + H+ (R02767, EC 1.1.1.100). Catalysed by 3-oxoacyl-[acyl-carrier protein] reductase: HYN51_01290, HYN51_01865, HYN51_10135.
  (3R)-3-Hydroxyacyl-[acyl-carrier protein] <=> trans-2,3-Dehydroacyl-[acyl-carrier protein]. (3R)-3-Hydroxyacyl-[acyl-carrier protein] <=> trans-2,3-Dehydroacyl-[acyl-carrier protein] + H2O (R10208, EC 4.2.1.59). Catalysed by 3-hydroxyacyl-[acyl-carrier protein] dehydratase / trans-2-decenoyl-[acyl-carrier protein] isomerase: HYN51_00290; 3-hydroxyacyl-[acyl-carrier-protein] dehydratase: fabZ.
  UDP-N-acetylmuramoyl-L-alanine <=> UDP-N-acetylmuramoyl-L-alanyl-D-glutamate. ATP + UDP-N-acetylmuramoyl-L-alanine + D-Glutamate <=> ADP + Orthophosphate + UDP-N-acetylmuramoyl-L-alanyl-D-glutamate (R02783, EC 6.3.2.9). Catalysed by UDP-N-acetylmuramoylalanine--D-glutamate ligase: HYN51_05650.
  UDP-N-acetylmuramoyl-L-alanyl-gamma-D-glutamyl-L-lysine <=> UDPMurNAc(oyl-L-Ala-D-gamma-Glu-L-Lys-D-Ala-D-Ala). ATP + UDP-N-acetylmuramoyl-L-alanyl-gamma-D-glutamyl-L-lysine + D-Alanyl-D-alanine <=> ADP + Orthophosphate + UDPMurNAc(oyl-L-Ala-D-gamma-Glu-L-Lys-D-Ala-D-Ala) (R04573, EC 6.3.2.10). Catalysed by UDP-N-acetylmuramoyl-tripeptide--D-alanyl-D-alanine ligase: HYN51_05660.
  UDPMurNAc(oyl-L-Ala-D-gamma-Glu-L-Lys-D-Ala-D-Ala) <=> MurAc(oyl-L-Ala-D-gamma-Glu-L-Lys-D-Ala-D-Ala)-diphospho-undecaprenol. UDPMurNAc(oyl-L-Ala-D-gamma-Glu-L-Lys-D-Ala-D-Ala) + di-trans,poly-cis-Undecaprenyl phosphate <=> UMP + MurAc(oyl-L-Ala-D-gamma-Glu-L-Lys-D-Ala-D-Ala)-diphospho-undecaprenol (R05629, EC 2.7.8.13). Catalysed by phospho-N-acetylmuramoyl-pentapeptide-transferase: HYN51_05655.
  MurAc(oyl-L-Ala-D-gamma-Glu-L-Lys-D-Ala-D-Ala)-diphospho-undecaprenol <=> Undecaprenyl-diphospho-N-acetylmuramoyl-(N-acetylglucosamine)-L-alanyl-gamma-D-glutamyl-L-lysyl-D-alanyl-D-alanine. MurAc(oyl-L-Ala-D-gamma-Glu-L-Lys-D-Ala-D-Ala)-diphospho-undecaprenol + UDP-N-acetyl-alpha-D-glucosamine <=> Undecaprenyl-diphospho-N-acetylmuramoyl-(N-acetylglucosamine)-L-alanyl-gamma-D-glutamyl-L-lysyl-D-alanyl-D-alanine + UDP (R05662, EC 2.4.1.227). Catalysed by UDP-N-acetylglucosamine--N-acetylmuramyl-(pentapeptide) pyrophosphoryl-undecaprenol N-acetylglucosamine transferase: murG.
  XTP <=> Xanthosine 5'-phosphate. XTP + H2O <=> Xanthosine 5'-phosphate + Diphosphate (R02720, EC 3.6.1.66). Catalysed by XTP/dITP diphosphohydrolase: rdgB.
  Pantetheine <=> Pantetheine 4'-phosphate. ATP + Pantetheine <=> ADP + Pantetheine 4'-phosphate (R02971, EC 2.7.1.33). Catalysed by type I pantothenate kinase: HYN51_11185.
  UDP-N-acetylmuramoyl-L-alanine <=> UDP-N-acetylmuramate. ATP + UDP-N-acetylmuramate + L-Alanine <=> ADP + Orthophosphate + UDP-N-acetylmuramoyl-L-alanine (R03193, EC 6.3.2.8). Catalysed by UDP-N-acetylmuramate--alanine ligase: HYN51_05635.
  O-Acetyl-L-homoserine <=> L-Cystathionine. O-Acetyl-L-homoserine + L-Cysteine <=> L-Cystathionine + Acetate (R03217, EC 2.5.1.48). Catalysed by cystathionine gamma-synthase: HYN51_10975.
  3'-AMP <=> Adenosine. 3'-AMP + H2O <=> Adenosine + Orthophosphate (R01562, EC 3.1.3.6). Catalysed by 5'/3'-nucleotidase: HYN51_04830.
  3'-UMP <=> Uridine. 3'-UMP + H2O <=> Uridine + Orthophosphate (R01877, EC 3.1.3.6). Catalysed by 5'/3'-nucleotidase: HYN51_04830.
  Carbamate <=> Carbamoyl phosphate. ATP + Carbamate <=> ADP + Carbamoyl phosphate (R01395, EC 2.7.2.2, 6.3.5.5). Catalysed by carbamate kinase: HYN51_02755, arcC; carbamoyl-phosphate synthase large subunit: carB; carbamoyl-phosphate synthase small subunit: HYN51_05845.
  Hydrogen selenide <=> Selenophosphoric acid. ATP + Hydrogen selenide + H2O <=> AMP + Selenophosphoric acid + Orthophosphate (R03595, EC 2.7.9.3). Catalysed by selenide, water dikinase: HYN51_00145.
  Selenophosphoric acid <=> L-Selenocysteinyl-tRNA(Sec). L-Seryl-tRNA(Sec) + Selenophosphoric acid <=> L-Selenocysteinyl-tRNA(Sec) + Orthophosphate (R08219, EC 2.9.1.1). Catalysed by L-seryl-tRNA(Ser) seleniumtransferase: HYN51_09230.
  Glutaminyl-tRNA <=> L-Glutamine. ATP + L-Glutamine + tRNA(Gln) <=> AMP + Diphosphate + Glutaminyl-tRNA (R03652, EC 6.1.1.18). Catalysed by glutaminyl-tRNA synthetase: HYN51_03355.
  Phylloquinone <=> Phylloquinol. Phylloquinone + NADH + H+ <=> Phylloquinol + NAD+ (R03816, EC 1.6.5.2). Catalysed by NAD(P)H dehydrogenase (quinone): HYN51_02975.
  3'-CMP <=> Cytidine. 3'-CMP + H2O <=> Cytidine + Orthophosphate (R02370, EC 3.1.3.6). Catalysed by 5'/3'-nucleotidase: HYN51_04830.
  Globoside <=> alpha-D-Galactosyl-(1->4)-beta-D-galactosyl-(1->4)-beta-D-glucosyl-(1<->1)-ceramide. alpha-D-Galactosyl-(1->4)-beta-D-galactosyl-(1->4)-beta-D-glucosyl-(1<->1)-ceramide + N-Acetyl-D-galactosamine <=> Globoside + H2O (R04184, EC 3.2.1.52). Catalysed by hexosaminidase: HYN51_05485.
  O-1-Alk-1-enyl-2-acyl-sn-glycero-3-phosphoethanolamine <=> 2-Acyl-1-(1-alkenyl)-sn-glycero-3-phosphate. O-1-Alk-1-enyl-2-acyl-sn-glycero-3-phosphoethanolamine + H2O <=> 2-Acyl-1-(1-alkenyl)-sn-glycero-3-phosphate + Ethanolamine (R07385, EC 3.1.4.4). Catalysed by phospholipase D1/2: HYN51_00990.
  N-Acetyl-D-galactosaminyl-(N-acetylneuraminyl)-D-galactosyl-D-glucosylceramide <=> GM3. N-Acetyl-D-galactosaminyl-(N-acetylneuraminyl)-D-galactosyl-D-glucosylceramide + H2O <=> GM3 + N-Acetyl-D-galactosamine (R04586, EC 3.2.1.52). Catalysed by hexosaminidase: HYN51_05485.
  L-Selenocysteine <=> L-Selenocystathionine. O-Phosphorylhomoserine + L-Selenocysteine <=> L-Selenocystathionine + Orthophosphate (R04944, EC 2.5.1.48). Catalysed by cystathionine gamma-synthase: HYN51_10975.
  L-Selenocystathionine <=> Selenohomocysteine. L-Selenocystathionine + H2O <=> Selenohomocysteine + Ammonia + Pyruvate (R04941, EC 4.4.1.13). Catalysed by cysteine-S-conjugate beta-lyase: metC; cysteine-S-conjugate beta-lyase: HYN51_02270, HYN51_13735.
  Selenohomocysteine <=> L-Selenomethionine. Selenohomocysteine + 5-Methyltetrahydropteroyltri-L-glutamate <=> L-Selenomethionine + Tetrahydropteroyltri-L-glutamate (R09365, EC 2.1.1.13). Catalysed by 5-methyltetrahydrofolate--homocysteine methyltransferase: HYN51_07895.
  L-Selenomethionine <=> Selenomethionyl-tRNA(Met). ATP + L-Selenomethionine + tRNA(Met) <=> AMP + Diphosphate + Selenomethionyl-tRNA(Met) (R04773, EC 6.1.1.10). Catalysed by methionyl-tRNA synthetase: metG (HYN51_15765).
  L-Selenocysteine <=> L-Selenocystathionine. O-Succinyl-L-homoserine + L-Selenocysteine <=> L-Selenocystathionine + Succinate (R04946, EC 2.5.1.48). Catalysed by cystathionine gamma-synthase: HYN51_10975.
  GA2 <=> Lactosylceramide. GA2 + H2O <=> Lactosylceramide + N-Acetyl-D-galactosamine (R03492, EC 3.2.1.52). Catalysed by hexosaminidase: HYN51_05485.
  Guanosine 3'-phosphate <=> Guanosine. Guanosine 3'-phosphate + H2O <=> Guanosine + Orthophosphate (R02148, EC 3.1.3.6). Catalysed by 5'/3'-nucleotidase: HYN51_04830.
  trans-3-Chloroallyl aldehyde <=> trans-3-Chloro-2-propene-1-ol. trans-3-Chloro-2-propene-1-ol + NAD+ <=> trans-3-Chloroallyl aldehyde + NADH + H+ (R05233, EC 1.1.1.1). Catalysed by S-(hydroxymethyl)glutathione dehydrogenase / alcohol dehydrogenase: HYN51_01340; acetaldehyde dehydrogenase / alcohol dehydrogenase: HYN51_00215; alcohol dehydrogenase: HYN51_10660.
  cis-3-Chloroallyl aldehyde <=> cis-3-Chloro-2-propene-1-ol. cis-3-Chloro-2-propene-1-ol + NAD+ <=> cis-3-Chloroallyl aldehyde + NADH + H+ (R05234, EC 1.1.1.1). Catalysed by S-(hydroxymethyl)glutathione dehydrogenase / alcohol dehydrogenase: HYN51_01340; acetaldehyde dehydrogenase / alcohol dehydrogenase: HYN51_00215; alcohol dehydrogenase: HYN51_10660.
  cis-2-Chloro-4-carboxymethylenebut-2-en-1,4-olide <=> 2-Chloromaleylacetate. cis-2-Chloro-4-carboxymethylenebut-2-en-1,4-olide + H2O <=> 2-Chloromaleylacetate (R05511, EC 3.1.1.45). Catalysed by carboxymethylenebutenolidase: HYN51_03820.
  Biuret <=> Urea-1-carboxylate. Biuret + H2O <=> Urea-1-carboxylate + Ammonia (R05563, EC 3.5.1.84). Catalysed by biuret amidohydrolase: HYN51_13195.
  D-Galactarate <=> 5-Dehydro-4-deoxy-D-glucarate. D-Galactarate <=> 5-Dehydro-4-deoxy-D-glucarate + H2O (R05608, EC 4.2.1.42). Catalysed by galactarate dehydratase: garD (HYN51_05395).
  Reduced riboflavin <=> Riboflavin. Reduced riboflavin + NADP+ <=> Riboflavin + NADPH + H+ (R05707, EC 1.5.1.41). Catalysed by NAD(P)H-flavin reductase: HYN51_08610.
  L-Allothreonine <=> Glycine. L-Allothreonine <=> Glycine + Acetaldehyde (R06171, EC 4.1.2.48). Catalysed by threonine aldolase: HYN51_01035.
  (R)-Lipoate <=> Lipoyl-AMP. ATP + (R)-Lipoate <=> Diphosphate + Lipoyl-AMP (R07770, EC 6.3.1.20). Catalysed by lipoate---protein ligase: lplA.
  4-Fluoromuconolactone <=> 2-Maleylacetate. 4-Fluoromuconolactone + H2O <=> 2-Maleylacetate + Hydrofluoric acid (R08121, EC 3.1.1.45). Catalysed by carboxymethylenebutenolidase: HYN51_03820.
  Ethanol <=> Acetaldehyde. Ethanol + Ubiquinone <=> Acetaldehyde + Ubiquinol (R09479, EC 1.1.5.5). Catalysed by alcohol dehydrogenase (quinone), cytochrome c subunit: HYN51_09085.
  Reduced riboflavin <=> Riboflavin. Reduced riboflavin + NAD+ <=> Riboflavin + NADH + H+ (R09750, EC 1.5.1.41). Catalysed by NAD(P)H-flavin reductase: HYN51_08610.
  Propane-1,2-diol <=> Hydroxyacetone. Propane-1,2-diol + NAD+ <=> Hydroxyacetone + NADH + H+ (R10717, EC 1.1.1.6). Catalysed by glycerol dehydrogenase: HYN51_06475.
  L-Allothreonine <=> L-2-Amino-3-oxobutanoic acid. L-Allothreonine + NADP+ <=> L-2-Amino-3-oxobutanoic acid + NADPH + H+ (R10851, EC 1.1.1.381). Catalysed by 3-hydroxy acid dehydrogenase / malonic semialdehyde reductase: HYN51_01510.
  (S)-2-Aminobutanoate <=> 2-Oxobutanoate. (S)-2-Aminobutanoate + 2-Oxoglutarate <=> 2-Oxobutanoate + L-Glutamate (R10991, EC 2.6.1.42). Catalysed by branched-chain amino acid aminotransferase: HYN51_09810.
  (S)-2-Aminobutanoate <=> gamma-L-Glutamyl-L-2-aminobutyrate. ATP + L-Glutamate + (S)-2-Aminobutanoate <=> ADP + Orthophosphate + gamma-L-Glutamyl-L-2-aminobutyrate (R10993, EC 6.3.2.2). Catalysed by glutamate---cysteine ligase: HYN51_14705.
  gamma-L-Glutamyl-L-2-aminobutyrate <=> Ophthalmate. ATP + gamma-L-Glutamyl-L-2-aminobutyrate + Glycine <=> ADP + Orthophosphate + Ophthalmate (R10994, EC 6.3.2.3). Catalysed by glutathione synthase: HYN51_12770.
  (R)-Lipoate <=> Enzyme N6-(lipoyl)lysine. ATP + (R)-Lipoate + [Lipoyl-carrier protein]-L-lysine <=> Protein N6-(lipoyl)lysine + AMP + Diphosphate (R11143, EC 6.3.1.20). Catalysed by lipoate---protein ligase: lplA.
  H. pylori KDO2-lipid IVA <=> Stearoyl-KDO2-lipid IVA. Octadecanoyl-[acyl-carrier protein] + H. pylori KDO2-lipid IVA <=> Stearoyl-KDO2-lipid IVA + Acyl-carrier protein (R12193, EC 2.3.1.-). Catalysed by Kdo2-lipid IVA lauroyltransferase/acyltransferase: HYN51_01715, HYN51_06875.
  Acyl-[acyl-carrier protein] <=> Acyl phosphate. Acyl-[acyl-carrier protein] + Orthophosphate <=> Acyl phosphate + Acyl-carrier protein (R12240, EC 2.3.1.274). Catalysed by phosphate acyltransferase: HYN51_01880.
  (R)-Lipoate <=> Lipoylprotein. ATP + (R)-Lipoate + Glycine cleavage system H <=> Lipoylprotein + AMP + Diphosphate (R12433, EC 6.3.1.20). Catalysed by lipoate---protein ligase: lplA.
  Dihydrolipoate <=> Dihydrolipoyl-AMP. ATP + Dihydrolipoate <=> Dihydrolipoyl-AMP + Diphosphate (R12434). Catalysed by lipoate---protein ligase: lplA.
  Acyl-[acyl-carrier protein] + Malonyl-[acyl-carrier protein] <=> 3-Oxoacyl-[acyl-carrier protein] + CO2 + Acyl-carrier protein (R02768, EC 2.3.1.179, 2.3.1.41). Catalysed by 3-oxoacyl-[acyl-carrier-protein] synthase I: HYN51_04320, HYN51_10145; 3-oxoacyl-[acyl-carrier-protein] synthase II: HYN51_01855, HYN51_10130.

Other genes on the map:
  HYN51_03235: cytochrome bd-I oxidase subunit CydX [K00424; EC 7.1.1.7]
  HYN51_10040: F0F1 ATP synthase subunit A [K02108]
  HYN51_10030: F0F1 ATP synthase subunit B [K02109]
  HYN51_10035: F0F1 ATP synthase subunit C [K02110]
  atpA (HYN51_10020): F0F1 ATP synthase subunit alpha [K02111; EC 7.1.2.2, 7.2.2.1]
  atpD (HYN51_10010): F0F1 ATP synthase subunit beta [K02112; EC 7.1.2.2, 7.2.2.1]
  HYN51_10025: F0F1 ATP synthase subunit delta [K02113]
  atpC (HYN51_10005): F0F1 ATP synthase subunit epsilon [K02114]
  HYN51_10015: F0F1 ATP synthase subunit gamma [K02115]
  HYN51_12340: cytochrome o ubiquinol oxidase subunit III [K02299]
  HYN51_12335: cytochrome o ubiquinol oxidase subunit IV [K02300]
  HYN51_03365: glucosamine-6-phosphate deaminase [K02564; EC 3.5.99.6]
  HYN51_09010: glycosyltransferase [K02840; EC 2.4.1.-]
  HYN51_09000: lipopolysaccharide heptosyltransferase RfaC [K02841; EC 2.4.99.23]
  HYN51_08995: ADP-heptose--LPS heptosyltransferase RfaF [K02843; EC 2.4.99.24]
  HYN51_09025: glycosyltransferase family 1 protein [K02844; EC 2.4.1.-]
  HYN51_09015: O-antigen ligase family protein [K02847; EC 2.4.99.26]
  HYN51_06265: trimethylamine N-oxide reductase cytochrome c-type subunit [K03532]
  HYN51_07165: cytochrome C [K03532]
  HYN51_06275: molecular chaperone TorD [K03533]
  HYN51_05670: peptidoglycan glycosyltransferase FtsI [K03587; EC 3.4.16.4]
  HYN51_07320: monofunctional biosynthetic peptidoglycan transglycosylase [K03814; EC 2.4.99.28]
  HYN51_00540: NAD(P)/FAD-dependent oxidoreductase [K03885; EC 1.6.5.9]
  mrcB (HYN51_14155): bifunctional glycosyl transferase/transpeptidase [K05365; EC 2.4.99.28, 3.4.16.4]
  mrcA (HYN51_08385): PBP1A family penicillin-binding protein [K05366; EC 2.4.99.28, 3.4.16.4]
  pbpC (HYN51_12605): penicillin-binding protein 1C [K05367; EC 2.4.99.28]
  HYN51_13935: penicillin-binding protein 1C [K05367; EC 2.4.99.28]
  HYN51_03525: penicillin-binding protein 2 [K05515; EC 3.4.16.4]
  HYN51_03540: serine-type D-Ala-D-Ala carboxypeptidase [K07258; EC 3.4.16.4]
  HYN51_12135: serine-type D-Ala-D-Ala carboxypeptidase [K07259; EC 3.4.16.4, 3.4.21.-]
  HYN51_02575: cytochrome C [K07821]
  HYN51_12375: SCP2 domain-containing protein [K24843]

Modules complete in this genome:
  Lysine biosynthesis, DAP dehydrogenase pathway, aspartate => lysine (M00526)
  Valine/isoleucine biosynthesis, pyruvate => valine / 2-oxobutanoate => isoleucine (M00019)
  Serine biosynthesis, glycerate-3P => serine (M00020)
  Cysteine biosynthesis, serine => cysteine (M00021)
  Shikimate pathway, phosphoenolpyruvate + erythrose-4P => chorismate (M00022)
  Tryptophan biosynthesis, chorismate => tryptophan (M00023)
  Phenylalanine biosynthesis, chorismate => phenylpyruvate => phenylalanine (M00024)
  Tyrosine biosynthesis, chorismate => HPP => tyrosine (M00025)
  Riboflavin biosynthesis, plants and bacteria, GTP => riboflavin/FMN/FAD (M00125)
  Tetrahydrofolate biosynthesis, GTP => THF (M00126)
  Fumarate reductase, prokaryotes (M00150)
  Histidine biosynthesis, PRPP => histidine (M00026)
  Thiamine biosynthesis, prokaryotes, AIR (+ DXP/tyrosine) => TMP/TPP (M00127)
  De novo purine biosynthesis, PRPP + glutamine => IMP (M00048)
  Adenine ribonucleotide biosynthesis, IMP => ADP,ATP (M00049)
  Guanine ribonucleotide biosynthesis, IMP => GDP,GTP (M00050)
  Pyrimidine ribonucleotide biosynthesis, UMP => UDP/UTP,CDP/CTP (M00052)
  Deoxyribonucleotide biosynthesis, ADP/GDP/CDP/UDP => dATP/dGTP/dCTP/dUTP (M00053)
  beta-Oxidation, acyl-CoA synthesis (M00086)
  Polyamine biosynthesis, arginine => agmatine => putrescine => spermidine (M00133)
  KDO2-lipid A biosynthesis, Raetz pathway, LpxL-LpxM type (M00060)
  Glucuronate degradation, glucuronate => pyruvate + glyceraldehyde-3P (M00061)
  CMP-KDO biosynthesis, ribulose-5P => CMP-KDO (M00063)
  ADP-LDmanHep biosynthesis, sedoheptulose-7P => ADP-LDmanHep (M00064)
  C1-unit interconversion, prokaryotes (M00140)
  Cytochrome bd ubiquinol oxidase (M00153)
  NADH:quinone oxidoreductase, prokaryotes (M00144)
  Citrate cycle, first carbon oxidation, oxaloacetate => 2-oxoglutarate (M00010)
  Citrate cycle, second carbon oxidation, 2-oxoglutarate => oxaloacetate (M00011)
  Glycolysis, core module involving three-carbon compounds (M00002)
  Gluconeogenesis, oxaloacetate => fructose-6P (M00003)
  Pentose phosphate pathway (Pentose phosphate cycle) (M00004)
  PRPP biosynthesis, ribose-5P => PRPP (M00005)
  Pentose phosphate pathway, oxidative phase, glucose-6P => ribulose-5P (M00006)
  Menaquinone biosynthesis, chorismate (+ polyprenyl-PP) => menaquinol (M00116)
  Ubiquinone biosynthesis, prokaryotes, chorismate (+ polyprenyl-PP) => ubiquinol (M00117)
  Glutathione biosynthesis, glutamate => glutathione (M00118)
  Pentose phosphate pathway, non-oxidative phase, fructose-6P => ribose-5P (M00007)
  Entner-Doudoroff pathway, glucose-6P => glyceraldehyde-3P + pyruvate (M00008)
  Citrate cycle (TCA cycle, Krebs cycle) (M00009)
  Proline biosynthesis, glutamate => proline (M00015)
  Lysine biosynthesis, succinyl-DAP pathway, aspartate => lysine (M00016)
  Methionine biosynthesis, aspartate => homoserine => methionine (M00017)
  Coenzyme A biosynthesis, pantothenate => CoA (M00120)
  Heme biosynthesis, plants and bacteria, glutamate => heme (M00121)
  Pyridoxal phosphate biosynthesis, erythrose-4P => pyridoxal-P (M00124)
  Assimilatory sulfate reduction, sulfate => H2S (M00176)
  Ascorbate degradation, ascorbate => D-xylulose-5P (M00550)
  Galactonate degradation, De Ley-Doudoroff pathway, galactonate => glycerate-3P (M00552)
  Glycine cleavage system (M00621)
  Galactose degradation, Leloir pathway, galactose => alpha-D-glucose-1P (M00632)
  Und-P-alpha-L-Ara4N biosynthesis, UDP-Glc => UDP-L-Ara4FN => Und-P-alpha-L-Ara4N (M00761)
  UDP-Gal biosynthesis, Gal => UDP-Gal (M00554)
  Isoleucine biosynthesis, threonine => 2-oxobutanoate => isoleucine (M00570)
  F-type ATPase, prokaryotes and chloroplasts (M00157)
  Phosphate acetyltransferase-acetate kinase pathway, acetyl-CoA => acetate (M00579)
  Leucine biosynthesis, 2-oxoisovalerate => 2-oxoisocaproate (M00432)
  Fatty acid biosynthesis, elongation (M00083)
  CAM (Crassulacean acid metabolism), dark (M00168)
  Pyruvate oxidation, pyruvate => acetyl-CoA (M00307)
  Phosphatidylethanolamine (PE) biosynthesis, PA => PS => PE (M00093)
  Arginine biosynthesis, ornithine => arginine (M00844)
  Siroheme biosynthesis, glutamyl-tRNA => siroheme (M00846)
  Glycogen degradation, glycogen => glucose-6P (M00855)
  dTDP-L-Rha biosynthesis, Glc-1P => dTDP-L-Rha (M00793)
  Glycogen biosynthesis, glucose-1P => glycogen/starch (M00854)
  Lipoic acid biosynthesis, plants and bacteria, octanoyl-ACP => dihydrolipoyl-E2/H (M00881)
  Molybdenum cofactor biosynthesis, GTP => molybdenum cofactor (M00880)
  Pyrimidine deoxyribonucleotide biosynthesis, UDP => dTTP (M00938)
  Proline degradation, proline => glutamate (M00970)
  UDP-GlcNAc biosynthesis, prokaryotes, Fru-6P => UDP-GlcNAc (M00909)
  Thiamine salvage pathway, HMP/HET => TMP (M00899)
  Ubiquinone biosynthesis, O2-independent, prokaryotes, chorismate (+ polyprenyl-PP) => ubiquinol (M00989)
  UDP-MurNAc biosynthesis, Fru-6P => UDP-MurNAc (M00995)
  PreQ1 biosynthesis, GTP => 7-Aminomethyl-7-deazaguanine (M00988)
  UDP-GlcA/GalA biosynthesis, UDP-Glc => UDP-GlcA => UDP-GalA (M00999)
  UDP-ManNAcA biosynthesis, UDP-GlcNAc => UDP-ManNAcA (M01014)
  dTDP-D-Fuc4NAc biosynthesis, Glc-1P => dTDP-D-Fuc4NAc (M01025)

Related pathways:
  Glycolysis / Gluconeogenesis; Citrate cycle (TCA cycle); Pentose phosphate pathway; Pentose and glucuronate interconversions; Fructose and mannose metabolism; Galactose metabolism; Ascorbate and aldarate metabolism; Fatty acid biosynthesis; Fatty acid degradation; Ubiquinone and other terpenoid-quinone biosynthesis; Oxidative phosphorylation; Arginine biosynthesis; Purine metabolism; Pyrimidine metabolism; Alanine, aspartate and glutamate metabolism; Glycine, serine and threonine metabolism; Monobactam biosynthesis; Cysteine and methionine metabolism; Valine, leucine and isoleucine degradation; Valine, leucine and isoleucine biosynthesis; Lysine biosynthesis; Lysine degradation; Arginine and proline metabolism; Carbapenem biosynthesis; Histidine metabolism; Tyrosine metabolism; Phenylalanine metabolism; Chlorocyclohexane and chlorobenzene degradation; Benzoate degradation; Fluorobenzoate degradation; Tryptophan metabolism; Phenylalanine, tyrosine and tryptophan biosynthesis; Novobiocin biosynthesis; Taurine and hypotaurine metabolism; Selenocompound metabolism; Cyanoamino acid metabolism; D-Amino acid metabolism; Glutathione metabolism; Starch and sucrose metabolism; Other glycan degradation; Amino sugar and nucleotide sugar metabolism; Streptomycin biosynthesis; Polyketide sugar unit biosynthesis; Acarbose and validamycin biosynthesis; Lipopolysaccharide biosynthesis; Biosynthesis of various nucleotide sugars; O-Antigen repeat unit biosynthesis; Exopolysaccharide biosynthesis; Peptidoglycan biosynthesis; Teichoic acid biosynthesis; Glycerolipid metabolism; Inositol phosphate metabolism; Glycerophospholipid metabolism; Sphingolipid metabolism; Pyruvate metabolism; Toluene degradation; Chloroalkane and chloroalkene degradation; Naphthalene degradation; Aminobenzoate degradation; Glyoxylate and dicarboxylate metabolism; Nitrotoluene degradation; Propanoate metabolism; Styrene degradation; Butanoate metabolism; C5-Branched dibasic acid metabolism; One carbon pool by folate; Methane metabolism; Carbon fixation by Calvin cycle; Other carbon fixation pathways; Thiamine metabolism; Riboflavin metabolism; Vitamin B6 metabolism; Nicotinate and nicotinamide metabolism; Pantothenate and CoA biosynthesis; Biotin metabolism; Lipoic acid metabolism; Folate biosynthesis; Porphyrin metabolism; Terpenoid backbone biosynthesis; Nitrogen metabolism; Sulfur metabolism; Biosynthesis of various plant secondary metabolites; Biosynthesis of unsaturated fatty acids
